# Microbial metabolism in diverse environments - Streptomyces lincolnensis (part 2 of 3)
KEGG pathway sls01120
Organism: Streptomyces lincolnensis (Prokaryotes > Bacteria > Actinomycetota > Streptomyces)
The steps and any description are KEGG's general ones. This genome's genes are matched to them by orthology.

## Further reactions
* Maleic acid <=> Fumarate (R01087, EC 5.2.1.1). Catalysed by maleate isomerase: SLINC_3242.
* (2R)-O-Phospho-3-sulfolactate <=> (2R)-3-Sulfolactate. (2R)-O-Phospho-3-sulfolactate + H2O <=> (2R)-3-Sulfolactate + Orthophosphate (R05789, EC 3.1.3.71). Catalysed by 2-phosphosulfolactate phosphatase: SLINC_5079, SLINC_5389.
* (2R)-3-Sulfolactate <=> 3-Sulfopyruvate. (2R)-3-Sulfolactate + NAD+ <=> 3-Sulfopyruvate + NADH + H+ (R07136, EC 1.1.1.37). Catalysed by malate dehydrogenase: SLINC_5195.
* D-Galactonate <=> 2-Dehydro-3-deoxy-D-galactonate. D-Galactonate <=> 2-Dehydro-3-deoxy-D-galactonate + H2O (R03033, EC 4.2.1.6). Catalysed by galactonate dehydratase: SLINC_2750.
* 3,4-Dihydroxyphenylacetate <=> 2-Hydroxy-5-carboxymethylmuconate semialdehyde. 3,4-Dihydroxyphenylacetate + Oxygen <=> 2-Hydroxy-5-carboxymethylmuconate semialdehyde (R03303, EC 1.13.11.15). Catalysed by 3,4-dihydroxyphenylacetate 2,3-dioxygenase: SLINC_8208.
* 5-Carboxymethyl-2-hydroxymuconate <=> 5-Carboxy-2-oxohept-3-enedioate (R04379, EC 5.3.3.10). Catalysed by 5-carboxymethyl-2-hydroxymuconate isomerase: SLINC_2552.
* 3-Oxopropanoate <=> Acetyl-CoA. 3-Oxopropanoate + CoA + NAD+ <=> Acetyl-CoA + CO2 + NADH + H+ (R00705, EC 1.2.1.18, 1.2.1.27). Catalysed by malonate-semialdehyde dehydrogenase (acetylating) / methylmalonate-semialdehyde dehydrogenase: SLINC_3146.
* 3-Oxopropanoate <=> Acetyl-CoA. 3-Oxopropanoate + CoA + NADP+ <=> Acetyl-CoA + CO2 + NADPH + H+ (R00706, EC 1.2.1.18). Catalysed by malonate-semialdehyde dehydrogenase (acetylating) / methylmalonate-semialdehyde dehydrogenase: SLINC_3146.
* D-Fructose 6-phosphate <=> D-Fructose 1,6-bisphosphate. ATP + D-Fructose 6-phosphate <=> ADP + D-Fructose 1,6-bisphosphate (R00756, EC 2.7.1.11). Catalysed by ATP-dependent phosphofructokinase / diphosphate-dependent phosphofructokinase: SLINC_1374, SLINC_2450, SLINC_5817.
* 2-Oxo-2,3-dihydrofuran-5-acetate <=> 3-Oxoadipate. 2-Oxo-2,3-dihydrofuran-5-acetate + H2O <=> 3-Oxoadipate (R02991, EC 3.1.1.24). Catalysed by 3-oxoadipate enol-lactonase: SLINC_0677, SLINC_7463; 3-oxoadipate enol-lactonase / 4-carboxymuconolactone decarboxylase: SLINC_6798, SLINC_7130.
* (Z)-But-2-ene-1,2,3-tricarboxylate <=> (2S,3R)-3-Hydroxybutane-1,2,3-tricarboxylate. (2S,3R)-3-Hydroxybutane-1,2,3-tricarboxylate <=> (Z)-But-2-ene-1,2,3-tricarboxylate + H2O (R04425, EC 4.2.1.99). Catalysed by aconitate hydratase A / 2-methylisocitrate dehydratase: SLINC_6375.
* Acetaldehyde <=> Acetate. Acetaldehyde + NAD+ + H2O <=> Acetate + NADH + H+ (R00710, EC 1.2.1.3). Catalysed by aldehyde dehydrogenase (NAD+): SLINC_0085, SLINC_0529, SLINC_0879, SLINC_1944, SLINC_2658, SLINC_4743, SLINC_5296.
* Acetate <=> Acetyl-CoA. ATP + Acetate + CoA <=> ADP + Acetyl-CoA + Orthophosphate (R00229, EC 6.2.1.13). Catalysed by acetate---CoA ligase (ADP-forming): SLINC_3743.
* Acetaldehyde <=> Acetate. Acetaldehyde + NADP+ + H2O <=> Acetate + NADPH + H+ (R00711, EC 1.2.1.-). Catalysed by aldehyde dehydrogenase: SLINC_1298.
* Glycolate <=> Glyoxylate. Glycolate + Oxygen <=> Glyoxylate + Hydrogen peroxide (R00475, EC 1.1.3.15). Catalysed by glycolate dehydrogenase FAD-linked subunit: SLINC_0825, SLINC_3326.
* Glycolate <=> Glyoxylate. Glycolate + Acceptor <=> Glyoxylate + Reduced acceptor (R00476, EC 1.1.99.14). Catalysed by glycolate dehydrogenase FAD-linked subunit: SLINC_0825, SLINC_3326.
* Fumarate + Acetoacetate <=> 4-Fumarylacetoacetate. Acetoacetate + Fumarate <=> 4-Fumarylacetoacetate + H2O (R01364, EC 3.7.1.2). Catalysed by fumarylacetoacetase: SLINC_4957.
* (S)-Malate <=> Glyoxylate. (S)-Malate + CoA <=> Acetyl-CoA + H2O + Glyoxylate (R00472, EC 2.3.3.9). Catalysed by malate synthase: SLINC_6778.
* Pyruvate <=> Phosphoenolpyruvate. ATP + Pyruvate <=> ADP + Phosphoenolpyruvate (R00200, EC 2.7.1.40). Catalysed by pyruvate kinase: SLINC_2330, SLINC_5814.
* Phosphoenolpyruvate <=> Enolpyruvoyl-2-diphospho-5'-guanosine. Phosphoenolpyruvate + GTP <=> Enolpyruvoyl-2-diphospho-5'-guanosine + Diphosphate (R12646, EC 2.7.7.105). Catalysed by 2-phospho-L-lactate/phosphoenolpyruvate guanylyltransferase: SLINC_5998.
* Enolpyruvoyl-2-diphospho-5'-guanosine + 7,8-Didemethyl-8-hydroxy-5-deazariboflavin <=> Dehydro coenzyme F420-0. Enolpyruvoyl-2-diphospho-5'-guanosine + 7,8-Didemethyl-8-hydroxy-5-deazariboflavin <=> GMP + Dehydro coenzyme F420-0 (R12648, EC 2.7.8.28). Catalysed by LPPG:FO 2-phospho-L-lactate transferase: SLINC_3442.
* Dehydro coenzyme F420-0 <=> Coenzyme F420-0. Coenzyme F420-0 + FMN <=> Dehydro coenzyme F420-0 + Reduced FMN (R12720, EC 1.3.8.17). Catalysed by dehydro coenzyme F420 reductase / coenzyme F420-0:L-glutamate ligase / coenzyme F420-1:gamma-L-glutamate ligase: SLINC_3443.
* Pyruvate <=> Acetyl-CoA. Pyruvate + CoA + NAD+ <=> Acetyl-CoA + CO2 + NADH + H+ (R00209, EC 1.2.1.104). Catalysed by pyruvate dehydrogenase E1 component: SLINC_2518, SLINC_2718; dihydrolipoyl dehydrogenase: SLINC_0022, SLINC_0678, SLINC_2514; pyruvate dehydrogenase E2 component (dihydrolipoyllysine-residue acetyltransferase): SLINC_2515.
* Pyruvate <=> Acetyl-CoA. Acetyl-CoA + Formate <=> CoA + Pyruvate (R00212, EC 2.3.1.54). Catalysed by formate C-acetyltransferase: SLINC_7902.
* Succinate semialdehyde <=> Succinate. Succinate semialdehyde + NAD+ + H2O <=> Succinate + NADH + H+ (R00713, EC 1.2.1.16). Catalysed by succinate-semialdehyde dehydrogenase / glutarate-semialdehyde dehydrogenase: SLINC_0891, SLINC_1365, SLINC_1411, SLINC_5146, SLINC_8249.
* Succinate semialdehyde <=> Succinate. Succinate semialdehyde + NADP+ + H2O <=> Succinate + NADPH + H+ (R00714, EC 1.2.1.16, 1.2.1.79). Catalysed by succinate-semialdehyde dehydrogenase / glutarate-semialdehyde dehydrogenase: SLINC_0891, SLINC_1365, SLINC_1411, SLINC_5146, SLINC_8249.
* (S)-3-Hydroxybutanoyl-CoA <=> Acetoacetyl-CoA. (S)-3-Hydroxybutanoyl-CoA + NADP+ <=> Acetoacetyl-CoA + NADPH + H+ (R01976, EC 1.1.1.157). Catalysed by 3-hydroxybutyryl-CoA dehydrogenase: SLINC_1791, SLINC_4312, SLINC_5773, SLINC_6874, SLINC_7481, SLINC_8378.
* Oxaloacetate <=> Phosphoenolpyruvate. GTP + Oxaloacetate <=> GDP + Phosphoenolpyruvate + CO2 (R00431, EC 4.1.1.32). Catalysed by phosphoenolpyruvate carboxykinase (GTP): SLINC_5360.
* Oxaloacetate <=> Phosphoenolpyruvate. ITP + Oxaloacetate <=> IDP + Phosphoenolpyruvate + CO2 (R00726, EC 4.1.1.32). Catalysed by phosphoenolpyruvate carboxykinase (GTP): SLINC_5360.
* Adipate semialdehyde <=> Adipate. Adipate semialdehyde + NADP+ + H2O <=> Adipate + NADPH + H+ (R05099, EC 1.2.1.4). Catalysed by NADP-dependent aldehyde dehydrogenase: SLINC_2143.
* L-Glutamate <=> L-Glutamine. 2 L-Glutamate + NADP+ <=> L-Glutamine + 2-Oxoglutarate + NADPH + H+ (R00114, EC 1.4.1.13). Catalysed by glutamate synthase (NADPH) large chain: SLINC_2355; glutamate synthase (NADPH) small chain: SLINC_2283, SLINC_2354.
* L-Glutamate <=> 2-Oxoglutarate. L-Glutamate + NAD+ + H2O <=> 2-Oxoglutarate + Ammonia + NADH + H+ (R00243, EC 1.4.1.2, 1.4.1.3). Catalysed by glutamate dehydrogenase (NAD(P)+): SLINC_7215; glutamate dehydrogenase: SLINC_3403.
* 2-Oxoglutarate <=> Succinyl-CoA. 2-Oxoglutarate + CoA + NAD+ <=> Succinyl-CoA + CO2 + NADH + H+ (R08549, EC 1.2.1.105). Catalysed by dihydrolipoyl dehydrogenase: SLINC_0022, SLINC_0678, SLINC_2514; multifunctional 2-oxoglutarate metabolism enzyme: SLINC_5684.
* L-Glutamate <=> 4-Aminobutanoate. L-Glutamate <=> 4-Aminobutanoate + CO2 (R00261, EC 4.1.1.15). Catalysed by glutamate decarboxylase: SLINC_4748.
* 4-Aminobutanoate <=> Succinate semialdehyde. 4-Aminobutanoate + 2-Oxoglutarate <=> Succinate semialdehyde + L-Glutamate (R01648, EC 2.6.1.19). Catalysed by 4-aminobutyrate aminotransferase: SLINC_0892, SLINC_6816; 4-aminobutyrate aminotransferase / (S)-3-amino-2-methylpropionate transaminase / 5-aminovalerate transaminase: SLINC_6096.
* 4-Aminobutanoate <=> Succinate semialdehyde. 4-Aminobutanoate + Pyruvate <=> Succinate semialdehyde + L-Alanine (R10178, EC 2.6.1.96). Catalysed by 4-aminobutyrate---pyruvate transaminase: SLINC_6421.
* L-Glutamate <=> L-Glutamyl-tRNA(Glu). tRNA(Glu) + L-Glutamate + ATP <=> L-Glutamyl-tRNA(Glu) + Diphosphate + AMP (R05578, EC 6.1.1.17). Catalysed by glutamyl-tRNA synthetase: SLINC_5989.
* L-Glutamyl-tRNA(Glu) <=> (S)-4-Amino-5-oxopentanoate. L-Glutamyl-tRNA(Glu) + NADPH + H+ <=> (S)-4-Amino-5-oxopentanoate + tRNA(Glu) + NADP+ (R04109, EC 1.2.1.70). Catalysed by glutamyl-tRNA reductase: SLINC_4834.
* (S)-4-Amino-5-oxopentanoate <=> 5-Aminolevulinate. 5-Aminolevulinate <=> (S)-4-Amino-5-oxopentanoate (R02272, EC 5.4.3.8). Catalysed by glutamate-1-semialdehyde 2,1-aminomutase: SLINC_4887, SLINC_8159.
* 5-Aminolevulinate <=> Porphobilinogen. 2 5-Aminolevulinate <=> Porphobilinogen + 2 H2O (R00036, EC 4.2.1.24). Catalysed by porphobilinogen synthase: SLINC_4838.
* Porphobilinogen <=> Hydroxymethylbilane. 4 Porphobilinogen + H2O <=> Hydroxymethylbilane + 4 Ammonia (R00084, EC 2.5.1.61). Catalysed by hydroxymethylbilane synthase: SLINC_0412, SLINC_4835.
* Hydroxymethylbilane <=> Uroporphyrinogen III. Hydroxymethylbilane <=> Uroporphyrinogen III + H2O (R03165, EC 4.2.1.75). Catalysed by uroporphyrinogen-III synthase: SLINC_3363; uroporphyrinogen III methyltransferase / synthase: SLINC_4836.
* Uroporphyrinogen III <=> Precorrin 2. 2 S-Adenosyl-L-methionine + Uroporphyrinogen III <=> 2 S-Adenosyl-L-homocysteine + Precorrin 2 (R03194, EC 2.1.1.107). Catalysed by uroporphyrin-III C-methyltransferase / precorrin-2 dehydrogenase / sirohydrochlorin ferrochelatase: SLINC_1742; uroporphyrinogen III methyltransferase / synthase: SLINC_4836.
* Precorrin 2 <=> Sirohydrochlorin. Precorrin 2 + NAD+ <=> Sirohydrochlorin + NADH + H+ (R03947, EC 1.3.1.76). Catalysed by uroporphyrin-III C-methyltransferase / precorrin-2 dehydrogenase / sirohydrochlorin ferrochelatase: SLINC_1742.
* 3-Phospho-D-glycerate <=> 3-Phosphonooxypyruvate. 3-Phospho-D-glycerate + NAD+ <=> 3-Phosphonooxypyruvate + NADH + H+ (R01513, EC 1.1.1.95). Catalysed by D-3-phosphoglycerate dehydrogenase / 2-oxoglutarate reductase: SLINC_3048, SLINC_5945, SLINC_7491.
* D-Fructose 6-phosphate <=> D-Erythrose 4-phosphate. D-Fructose 6-phosphate + Orthophosphate <=> Acetyl phosphate + D-Erythrose 4-phosphate + H2O (R00761, EC 4.1.2.22). Catalysed by xylulose-5-phosphate/fructose-6-phosphate phosphoketolase: SLINC_7900.
* D-Fructose 6-phosphate <=> D-Fructose 1,6-bisphosphate. Diphosphate + D-Fructose 6-phosphate <=> Orthophosphate + D-Fructose 1,6-bisphosphate (R00764, EC 2.7.1.90). Catalysed by ATP-dependent phosphofructokinase / diphosphate-dependent phosphofructokinase: SLINC_1374, SLINC_2450, SLINC_5817.
* D-Ribose 5-phosphate <=> 5-Phospho-alpha-D-ribose 1-diphosphate. ATP + D-Ribose 5-phosphate <=> AMP + 5-Phospho-alpha-D-ribose 1-diphosphate (R01049, EC 2.7.6.1). Catalysed by ribose-phosphate pyrophosphokinase: SLINC_3544, SLINC_7686.
* L-Serine <=> 5,10-Methylenetetrahydromethanopterin. L-Serine + 5,6,7,8-Tetrahydromethanopterin <=> 5,10-Methylenetetrahydromethanopterin + Glycine + H2O (R09099, EC 2.1.2.1). Catalysed by glycine hydroxymethyltransferase: SLINC_5211, SLINC_5755, SLINC_5901, SLINC_8176.
* 2-Phospho-D-glycerate <=> 3-Phospho-D-glycerate (R01518, EC 5.4.2.11). Catalysed by 2,3-bisphosphoglycerate-dependent phosphoglycerate mutase: SLINC_3911.
* alpha-D-Glucose 6-phosphate <=> beta-D-Fructose 6-phosphate (R02740, EC 5.3.1.9). Catalysed by glucose-6-phosphate isomerase: SLINC_2236, SLINC_7061.
* Homogentisate <=> 4-Maleylacetoacetate. Homogentisate + Oxygen <=> 4-Maleylacetoacetate (R02519, EC 1.13.11.5). Catalysed by homogentisate 1,2-dioxygenase: SLINC_1954.
* Benzene-1,2,4-triol <=> 2-Maleylacetate. Benzene-1,2,4-triol + Oxygen <=> 2-Maleylacetate (R03891, EC 1.13.11.37). Catalysed by hydroxyquinol 1,2-dioxygenase: SLINC_1035.
* Benzene-1,2,4-triol <=> 3-Hydroxy-cis,cis-muconate. Benzene-1,2,4-triol + Oxygen <=> 3-Hydroxy-cis,cis-muconate (R04061, EC 1.13.11.37). Catalysed by hydroxyquinol 1,2-dioxygenase: SLINC_1035.
* Maleylpyruvate <=> 3-Fumarylpyruvate (R03868, EC 5.2.1.4). Catalysed by maleylpyruvate isomerase: SLINC_2256.
* 4-Hydroxybenzoate <=> Phenol. 4-Hydroxybenzoate <=> Phenol + CO2 (R01238, EC 4.1.1.61). Catalysed by flavin prenyltransferase: SLINC_4905.
* 3,4-Dihydroxybenzoate <=> 3-Carboxy-cis,cis-muconate. 3,4-Dihydroxybenzoate + Oxygen <=> 3-Carboxy-cis,cis-muconate (R01631, EC 1.13.11.3). Catalysed by protocatechuate 3,4-dioxygenase, alpha subunit: SLINC_7131; protocatechuate 3,4-dioxygenase, beta subunit: SLINC_7133.
* 3,4-Dihydroxybenzoate <=> 4-Carboxy-2-hydroxymuconate semialdehyde. 3,4-Dihydroxybenzoate + Oxygen <=> 4-Carboxy-2-hydroxymuconate semialdehyde (R01632, EC 1.13.11.8). Catalysed by protocatechuate 4,5-dioxygenase, alpha chain: SLINC_7427; protocatechuate 4,5-dioxygenase, beta chain: SLINC_7426.
* Formate <=> CO2. Formate + NAD+ <=> H+ + CO2 + NADH (R00519, EC 1.17.1.9). Catalysed by formate dehydrogenase subunit gamma: SLINC_1914.
* 4-Hydroxybenzoate <=> 3,4-Dihydroxybenzoate. 4-Hydroxybenzoate + Oxygen + NADPH + H+ <=> 3,4-Dihydroxybenzoate + NADP+ + H2O (R01298, EC 1.14.13.2). Catalysed by p-hydroxybenzoate 3-monooxygenase: SLINC_1488, SLINC_3509.
* Formaldehyde <=> Formate. Formaldehyde + NAD+ + H2O <=> Formate + NADH + H+ (R00604, EC 1.2.1.46). Catalysed by glutathione-independent formaldehyde dehydrogenase: SLINC_2273.
* S-(Hydroxymethyl)glutathione <=> S-Formylglutathione. S-(Hydroxymethyl)glutathione + NAD+ <=> S-Formylglutathione + NADH + H+ (R06983, EC 1.1.1.284). Catalysed by S-(hydroxymethyl)glutathione dehydrogenase / alcohol dehydrogenase: SLINC_1943, SLINC_2639.
* 3-Hydroxybenzaldehyde <=> 3-Hydroxybenzoate. 3-Hydroxybenzaldehyde + NAD+ + H2O <=> 3-Hydroxybenzoate + NADH + H+ (R07667, EC 1.2.1.28). Catalysed by benzaldehyde dehydrogenase (NAD): SLINC_7571.
* 4-Hydroxybenzaldehyde <=> 4-Hydroxybenzoate. 4-Hydroxybenzaldehyde + NAD+ + H2O <=> 4-Hydroxybenzoate + NADH + H+ (R01293, EC 1.2.1.28). Catalysed by benzaldehyde dehydrogenase (NAD): SLINC_7571.
* D-Gluconic acid <=> 6-Phospho-D-gluconate. ATP + D-Gluconic acid <=> ADP + 6-Phospho-D-gluconate (R01737, EC 2.7.1.12). Catalysed by gluconokinase: SLINC_1909.
* L-Aspartate 4-semialdehyde <=> (2S,4S)-4-Hydroxy-2,3,4,5-tetrahydrodipicolinate. L-Aspartate 4-semialdehyde + Pyruvate <=> (2S,4S)-4-Hydroxy-2,3,4,5-tetrahydrodipicolinate + H2O (R10147, EC 4.3.3.7). Catalysed by 4-hydroxy-tetrahydrodipicolinate synthase: SLINC_2172, SLINC_2207, SLINC_2913, SLINC_6155.
* L-2,4-Diaminobutanoate <=> 1,3-Diaminopropane. L-2,4-Diaminobutanoate <=> 1,3-Diaminopropane + CO2 (R07650, EC 4.1.1.86). Catalysed by L-2,4-diaminobutyrate decarboxylase: SLINC_2334.
* Ectoine <=> 5-Hydroxyectoine. Ectoine + 2-Oxoglutarate + Oxygen <=> 5-Hydroxyectoine + Succinate + CO2 (R08050, EC 1.14.11.55). Catalysed by ectoine hydroxylase: SLINC_2135.
* 3-Hydroxypimeloyl-CoA <=> 3-Oxopimeloyl-CoA. 3-Hydroxypimeloyl-CoA + NAD+ <=> 3-Oxopimeloyl-CoA + NADH + H+ (R05305, EC 1.1.1.35). Catalysed by 3-hydroxyacyl-CoA dehydrogenase / enoyl-CoA hydratase / 3-hydroxybutyryl-CoA epimerase: SLINC_7164.
* 3-Oxopimeloyl-CoA <=> Glutaryl-CoA. 3-Oxopimeloyl-CoA + CoA <=> Glutaryl-CoA + Acetyl-CoA (R05586, EC 2.3.1.16). Catalysed by acetyl-CoA acyltransferase: SLINC_1511, SLINC_2347, SLINC_2674, SLINC_6407.
* Xanthine <=> Urate. Xanthine + NAD+ + H2O <=> Urate + NADH + H+ (R02103, EC 1.17.1.4). Catalysed by xanthine dehydrogenase YagR molybdenum-binding subunit: SLINC_4504, SLINC_7860; xanthine dehydrogenase YagS FAD-binding subunit: SLINC_4503, SLINC_7861; xanthine dehydrogenase YagT iron-sulfur-binding subunit: SLINC_4505, SLINC_6311, SLINC_7862.
* Urate <=> 5-Hydroxyisourate. Urate + Oxygen + H2O <=> 5-Hydroxyisourate + Hydrogen peroxide (R02106, EC 1.7.3.3). Catalysed by urate oxidase: SLINC_6745.
* 5-Hydroxyisourate <=> 5-Hydroxy-2-oxo-4-ureido-2,5-dihydro-1H-imidazole-5-carboxylate. 5-Hydroxyisourate + H2O <=> 5-Hydroxy-2-oxo-4-ureido-2,5-dihydro-1H-imidazole-5-carboxylate (R06601, EC 3.5.2.17). Catalysed by 5-hydroxyisourate hydrolase: SLINC_6744.
* 5-Hydroxy-2-oxo-4-ureido-2,5-dihydro-1H-imidazole-5-carboxylate <=> (S)-Allantoin. 5-Hydroxy-2-oxo-4-ureido-2,5-dihydro-1H-imidazole-5-carboxylate <=> (S)-Allantoin + CO2 (R06604, EC 4.1.1.97). Catalysed by 2-oxo-4-hydroxy-4-carboxy-5-ureidoimidazoline decarboxylase: SLINC_5242, SLINC_6743.
* (S)-Allantoin <=> Allantoate. (S)-Allantoin + H2O <=> Allantoate (R02425, EC 3.5.2.5). Catalysed by allantoinase: SLINC_6783.
* Allantoate <=> (S)-Ureidoglycolate + Urea. Allantoate + H2O <=> (S)-Ureidoglycolate + Urea (R02422, EC 3.5.3.4). Catalysed by allantoicase: SLINC_6784.
* Urea <=> HCO3- + Ammonia. Urea + 2 H2O <=> HCO3- + 2 Ammonia (R13420, EC 3.5.1.5). Catalysed by urease subunit alpha: SLINC_1396; urease subunit beta: SLINC_1397; urease subunit gamma: SLINC_1398.
* Ammonia <=> L-Glutamine. ATP + L-Glutamate + Ammonia <=> ADP + Orthophosphate + L-Glutamine (R00253, EC 6.3.1.2). Catalysed by glutamine synthetase: SLINC_1812, SLINC_2533, SLINC_2543, SLINC_2568, SLINC_7236, SLINC_8203.
* (S)-Allantoin <=> (R)(-)-Allantoin (R03925, EC 5.1.99.3). Catalysed by allantoin racemase: SLINC_2301.
* 1,3,7-Trimethyluric acid <=> 3,6,8-Trimethylallantoin. 1,3,7-Trimethyluric acid + Oxygen + 2 H2O <=> 3,6,8-Trimethylallantoin + CO2 + Hydrogen peroxide (R07981, EC 1.7.3.3). Catalysed by urate oxidase: SLINC_6745.
* Acrylic acid <=> Acrylamide. Acrylic acid + Ammonia <=> Acrylamide + H2O (R05551, EC 3.5.1.4). Catalysed by amidase: SLINC_1248, SLINC_7352, SLINC_7413, SLINC_8078.
* Acrylamide <=> Acrylonitrile. Acrylamide <=> Acrylonitrile + H2O (R05379, EC 4.2.1.84). Catalysed by nitrile hydratase subunit alpha: SLINC_3328; nitrile hydratase subunit beta: SLINC_3329.
* O-Succinyl-L-homoserine + Hydrogen sulfide <=> L-Homocysteine + Succinate (R01288, EC 2.5.1.48). Catalysed by cystathionine gamma-synthase: SLINC_5339.
* 3-Oxoadipate <=> 2-Maleylacetate. 3-Oxoadipate + NAD+ <=> 2-Maleylacetate + NADH + H+ (R02988, EC 1.3.1.32). Catalysed by maleylacetate reductase: SLINC_1034.
* 3-Oxoadipate <=> 2-Maleylacetate. 3-Oxoadipate + NADP+ <=> 2-Maleylacetate + NADPH + H+ (R02989, EC 1.3.1.32). Catalysed by maleylacetate reductase: SLINC_1034.
* Anthranilate <=> Anthraniloyl-CoA. ATP + Anthranilate + CoA <=> AMP + Diphosphate + Anthraniloyl-CoA (R00982, EC 6.2.1.32). Catalysed by 2-aminobenzoate-CoA ligase: SLINC_6364.
* Anthraniloyl-CoA <=> 2-Amino-5-oxocyclohex-1-enecarbonyl-CoA. Anthraniloyl-CoA + Oxygen + 2 NADH + 2 H+ <=> 2-Amino-5-oxocyclohex-1-enecarbonyl-CoA + H2O + 2 NAD+ (R03998, EC 1.14.13.40). Catalysed by anthraniloyl-CoA monooxygenase: SLINC_6362.
* Anthraniloyl-CoA <=> 2-Amino-5-oxocyclohex-1-enecarbonyl-CoA. Anthraniloyl-CoA + Oxygen + 2 NADPH + 2 H+ <=> 2-Amino-5-oxocyclohex-1-enecarbonyl-CoA + H2O + 2 NADP+ (R03999, EC 1.14.13.40). Catalysed by anthraniloyl-CoA monooxygenase: SLINC_6362.
* Thiosulfate <=> Sulfite. Thiosulfate + Cyanide ion <=> Sulfite + Thiocyanate (R01931, EC 2.8.1.1). Catalysed by thiosulfate/3-mercaptopyruvate sulfurtransferase: SLINC_0818, SLINC_3956, SLINC_6260.
* Parapyruvate <=> Pyruvate. Parapyruvate <=> 2 Pyruvate (R00008, EC 4.1.3.17). Catalysed by 4-hydroxy-4-methyl-2-oxoglutarate aldolase: SLINC_3935, SLINC_7290.
* D-Glucose 1-phosphate <=> UDP-glucose. UTP + D-Glucose 1-phosphate <=> Diphosphate + UDP-glucose (R00289, EC 2.7.7.9). Catalysed by UTP--glucose-1-phosphate uridylyltransferase: SLINC_1504, SLINC_3614, SLINC_7534.
* UDP-glucose <=> UDP-glucuronate. UDP-glucose + H2O + 2 NAD+ <=> UDP-glucuronate + 2 NADH + 2 H+ (R00286, EC 1.1.1.22). Catalysed by UDPglucose 6-dehydrogenase: SLINC_0244, SLINC_0554, SLINC_3459.
* 4-Carboxy-4-hydroxy-2-oxoadipate <=> Pyruvate + Oxaloacetate. 4-Carboxy-4-hydroxy-2-oxoadipate <=> Oxaloacetate + Pyruvate (R00350, EC 4.1.3.17). Catalysed by 4-hydroxy-4-methyl-2-oxoglutarate aldolase: SLINC_3935, SLINC_7290.
* O-Phospho-L-serine <=> L-Serine. O-Phospho-L-serine + H2O <=> L-Serine + Orthophosphate (R00582, EC 3.1.3.3). Catalysed by phosphoserine phosphatase: SLINC_1067, SLINC_2071, SLINC_4233.
* (R)-Lactate <=> Pyruvate. (R)-Lactate + NAD+ <=> Pyruvate + NADH + H+ (R00704, EC 1.1.1.28). Catalysed by D-lactate dehydrogenase: SLINC_7960.
* Ethanol <=> Acetaldehyde. Ethanol + NADP+ <=> Acetaldehyde + NADPH + H+ (R00746, EC 1.1.1.2). Catalysed by alcohol dehydrogenase (NADP+): SLINC_5323, SLINC_8253.
* Ethanol <=> Acetaldehyde. Ethanol + NAD+ <=> Acetaldehyde + NADH + H+ (R00754, EC 1.1.1.1). Catalysed by S-(hydroxymethyl)glutathione dehydrogenase / alcohol dehydrogenase: SLINC_1943, SLINC_2639; acetaldehyde dehydrogenase / alcohol dehydrogenase: SLINC_7905; alcohol dehydrogenase, propanol-preferring: SLINC_3153, SLINC_7958.
* D-Fructose 1-phosphate <=> Glycerone phosphate. D-Fructose 1-phosphate <=> Glycerone phosphate + D-Glyceraldehyde (R02568, EC 4.1.2.13). Catalysed by fructose-bisphosphate aldolase, class II: SLINC_0975, SLINC_4597.
* alpha-D-Glucose <=> beta-D-Glucose (R01602, EC 5.1.3.3). Catalysed by aldose 1-epimerase: SLINC_2737, SLINC_2756, SLINC_4595.
* D-Glucono-1,5-lactone <=> D-Gluconic acid. D-Glucono-1,5-lactone + H2O <=> D-Gluconic acid (R01519, EC 3.1.1.17). Catalysed by gluconolactonase: SLINC_5802.
* beta-D-Glucose <=> beta-D-Glucose 6-phosphate. ATP + beta-D-Glucose <=> ADP + beta-D-Glucose 6-phosphate (R01600, EC 2.7.1.2). Catalysed by glucokinase: SLINC_1150, SLINC_2457, SLINC_3867, SLINC_6516, SLINC_6794.
* beta-D-Glucose <=> beta-D-Glucose 6-phosphate. Polyphosphate + beta-D-Glucose <=> Polyphosphate + beta-D-Glucose 6-phosphate (R02187, EC 2.7.1.63). Catalysed by polyphosphate glucokinase: SLINC_5441.
* alpha-D-Glucose <=> alpha-D-Glucose 6-phosphate. ATP + alpha-D-Glucose <=> ADP + alpha-D-Glucose 6-phosphate (R01786, EC 2.7.1.2). Catalysed by glucokinase: SLINC_1150, SLINC_2457, SLINC_3867, SLINC_6516, SLINC_6794.
* alpha-D-Glucose <=> alpha-D-Glucose 6-phosphate. Polyphosphate + alpha-D-Glucose <=> Polyphosphate + alpha-D-Glucose 6-phosphate (R02189, EC 2.7.1.63). Catalysed by polyphosphate glucokinase: SLINC_5441.
* D-Glucose 1-phosphate <=> alpha-D-Glucose 6-phosphate (R00959, EC 5.4.2.2). Catalysed by phosphoglucomutase: SLINC_8064.
* Butanal <=> Butanoyl-CoA. Butanal + CoA + NAD+ <=> Butanoyl-CoA + NADH + H+ (R01172, EC 1.2.1.10). Catalysed by acetaldehyde dehydrogenase / alcohol dehydrogenase: SLINC_7905.
* Butanoyl-CoA <=> Crotonoyl-CoA. Butanoyl-CoA + NADP+ <=> Crotonoyl-CoA + NADPH + H+ (R09738, EC 1.3.1.86). Catalysed by crotonyl-CoA reductase: SLINC_6872, SLINC_8376.
* myo-Inositol <=> 2,4,6/3,5-Pentahydroxycyclohexanone. myo-Inositol + NAD+ <=> 2,4,6/3,5-Pentahydroxycyclohexanone + NADH + H+ (R01183, EC 1.1.1.18). Catalysed by myo-inositol 2-dehydrogenase / D-chiro-inositol 1-dehydrogenase: SLINC_0090, SLINC_6793, SLINC_7276, SLINC_7279.
* 2,4,6/3,5-Pentahydroxycyclohexanone <=> 3D-3,5/4-Trihydroxycyclohexane-1,2-dione. 2,4,6/3,5-Pentahydroxycyclohexanone <=> 3D-3,5/4-Trihydroxycyclohexane-1,2-dione + H2O (R02782, EC 4.2.1.44). Catalysed by inosose dehydratase: SLINC_3151, SLINC_7275.
* 3D-3,5/4-Trihydroxycyclohexane-1,2-dione <=> 5-Deoxy-D-glucuronate. 3D-3,5/4-Trihydroxycyclohexane-1,2-dione + H2O <=> 5-Deoxy-D-glucuronate (R08603, EC 3.7.1.22). Catalysed by 3D-(3,5/4)-trihydroxycyclohexane-1,2-dione acylhydrolase (decyclizing): SLINC_3147, SLINC_7270.
* 5-Deoxy-D-glucuronate <=> 2-Deoxy-5-keto-D-gluconic acid (R08503, EC 5.3.1.30). Catalysed by 5-deoxy-glucuronate isomerase: SLINC_3148.
* 2-Deoxy-5-keto-D-gluconic acid <=> 2-Deoxy-5-keto-D-gluconic acid 6-phosphate. 2-Deoxy-5-keto-D-gluconic acid + ATP <=> 2-Deoxy-5-keto-D-gluconic acid 6-phosphate + ADP (R05661, EC 2.7.1.92). Catalysed by 5-dehydro-2-deoxygluconokinase: SLINC_3150, SLINC_7271.
* Benzoyl phosphate <=> Benzoate. Benzoyl phosphate + H2O <=> Benzoate + Orthophosphate (R01421, EC 3.6.1.7). Catalysed by acylphosphatase: SLINC_6019.
* Cholesterol <=> Cholest-4-en-3-one. Cholesterol + Oxygen <=> Cholest-4-en-3-one + Hydrogen peroxide (R01459, EC 1.1.3.6). Catalysed by cholesterol oxidase: SLINC_2463, SLINC_5147.
* Cholest-4-en-3-one <=> Delta4-Dafachronic acid. Cholest-4-en-3-one + 6 Reduced ferredoxin + 6 H+ + 3 Oxygen <=> Delta4-Dafachronic acid + 6 Oxidized ferredoxin + 4 H2O (R11357, EC 1.14.15.29). Catalysed by cholest-4-en-3-one 26-monooxygenase: SLINC_2675.
* Delta4-Dafachronic acid <=> (25S)-3-Oxocholest-4-en-26-oyl-CoA. ATP + Delta4-Dafachronic acid + CoA <=> AMP + Diphosphate + (25S)-3-Oxocholest-4-en-26-oyl-CoA (R10770, EC 6.2.1.42). Catalysed by 3-oxocholest-4-en-26-oate---CoA ligase: SLINC_0577, SLINC_7434.
* (25S)-3-Oxocholest-4-en-26-oyl-CoA <=> 3-Oxocholest-4,24-dien-26-oyl-CoA. (25S)-3-Oxocholest-4-en-26-oyl-CoA + Acceptor <=> 3-Oxocholest-4,24-dien-26-oyl-CoA + Reduced acceptor (R13463, EC 1.3.99.-). Catalysed by 3-oxocholest-4-en-26-oyl-CoA dehydrogenase alpha subunit: SLINC_0735; 3-oxocholest-4-en-26-oyl-CoA dehydrogenase beta subunit: SLINC_4307.
* (25R)-3-Oxocholest-4-en-26-oate <=> (25R)-3-Oxocholest-4-en-26-oyl-CoA. (25R)-3-Oxocholest-4-en-26-oate + ATP + CoA <=> (25R)-3-Oxocholest-4-en-26-oyl-CoA + AMP + Diphosphate (R13461, EC 6.2.1.42). Catalysed by 3-oxocholest-4-en-26-oate---CoA ligase: SLINC_0577, SLINC_7434.
* Pyridoxine <=> Pyridoxal. Pyridoxine + NADP+ <=> Pyridoxal + NADPH + H+ (R01708, EC 1.1.1.65). Catalysed by pyridoxine 4-dehydrogenase: SLINC_0526, SLINC_3846.
* Pyridoxamine <=> Pyridoxal. Pyridoxamine + H2O + Oxygen <=> Pyridoxal + Ammonia + Hydrogen peroxide (R01710, EC 1.4.3.5). Catalysed by pyridoxamine 5'-phosphate oxidase: SLINC_3736, SLINC_3776.
* Pyridoxine <=> Pyridoxal. Pyridoxine + Oxygen <=> Pyridoxal + Hydrogen peroxide (R01711, EC 1.4.3.5). Catalysed by pyridoxamine 5'-phosphate oxidase: SLINC_3736, SLINC_3776.
* L-Homoserine <=> O-Phospho-L-homoserine. ATP + L-Homoserine <=> ADP + O-Phospho-L-homoserine (R01771, EC 2.7.1.39). Catalysed by homoserine kinase: SLINC_5746.
* O-Phospho-L-homoserine <=> L-Threonine. O-Phospho-L-homoserine + H2O <=> L-Threonine + Orthophosphate (R01466, EC 4.2.3.1). Catalysed by threonine synthase: SLINC_3861, SLINC_5745.
* L-Threonine <=> Glycine. L-Threonine <=> Glycine + Acetaldehyde (R00751, EC 4.1.2.48). Catalysed by threonine aldolase: SLINC_1164.
* L-Homoserine <=> L-Aspartate 4-semialdehyde. L-Homoserine + NAD+ <=> L-Aspartate 4-semialdehyde + NADH + H+ (R01773, EC 1.1.1.3). Catalysed by homoserine dehydrogenase: SLINC_5744.
* L-Homoserine <=> L-Aspartate 4-semialdehyde. L-Homoserine + NADP+ <=> L-Aspartate 4-semialdehyde + NADPH + H+ (R01775, EC 1.1.1.3). Catalysed by homoserine dehydrogenase: SLINC_5744.
